Pathway: Valine, leucine and isoleucine degradation - Bacillus cereus B4264
KEGG pathway bcb00280
Organism: Bacillus cereus B4264 (Prokaryotes > Bacteria > Bacilli > Bacillus)
The steps and any description are KEGG's general ones. This genome's genes are matched to them by orthology.
Class: Metabolism > Amino acid metabolism

Leucine degradation, leucine => acetoacetate + acetyl-CoA (module M00036, partly present)
1. L-Leucine <=> 4-Methyl-2-oxopentanoate. L-Leucine + 2-Oxoglutarate <=> 4-Methyl-2-oxopentanoate + L-Glutamate (R01090, EC 2.6.1.42). Catalysed by branched-chain amino acid aminotransferase: ilvE2 (BCB4264_A1850), ilvE1 (BCB4264_A1449).
2. 4-Methyl-2-oxopentanoate + Enzyme N6-(lipoyl)lysine => [Dihydrolipoyllysine-residue (2-methylpropanoyl)transferase] S-(3-methylbutanoyl)dihydrolipoyllysine. 4-Methyl-2-oxopentanoate + Thiamin diphosphate <=> 3-Methyl-1-hydroxybutyl-ThPP + CO2 (R07601, EC 1.2.4.4). Catalysed by 2-oxoisovalerate dehydrogenase E1 component subunit alpha: bfmbAa (BCB4264_A4272); 2-oxoisovalerate dehydrogenase E1 component subunit beta: bfmbAb (BCB4264_A4271). Then: 3-Methyl-1-hydroxybutyl-ThPP + Enzyme N6-(lipoyl)lysine <=> [Dihydrolipoyllysine-residue (2-methylpropanoyl)transferase] S-(3-methylbutanoyl)dihydrolipoyllysine + Thiamin diphosphate (R07602, EC 1.2.4.4). Catalysed by 2-oxoisovalerate dehydrogenase E1 component subunit alpha: bfmbAa; 2-oxoisovalerate dehydrogenase E1 component subunit beta: bfmbAb.
3. [Dihydrolipoyllysine-residue (2-methylpropanoyl)transferase] S-(3-methylbutanoyl)dihydrolipoyllysine => 3-Methylbutanoyl-CoA + Enzyme N6-(dihydrolipoyl)lysine. 3-Methylbutanoyl-CoA + Enzyme N6-(dihydrolipoyl)lysine <=> CoA + [Dihydrolipoyllysine-residue (2-methylpropanoyl)transferase] S-(3-methylbutanoyl)dihydrolipoyllysine (R04097, EC 2.3.1.168). Catalysed by 2-oxoisovalerate dehydrogenase E2 component (dihydrolipoyl transacylase): BCB4264_A4270.
4. Enzyme N6-(dihydrolipoyl)lysine => Enzyme N6-(lipoyl)lysine. Enzyme N6-(dihydrolipoyl)lysine + NAD+ <=> Enzyme N6-(lipoyl)lysine + NADH + H+ (R07618, EC 1.8.1.4). Catalysed by dihydrolipoyl dehydrogenase: acoL (BCB4264_A2782), bfmbC (BCB4264_A4273), pdhD (BCB4264_A4072).
5. From the product of step 3: 3-Methylbutanoyl-CoA => 3-Methylcrotonyl-CoA. Reaction R04095. No gene is listed for this step.
6. 3-Methylcrotonyl-CoA => 3-Methylglutaconyl-CoA. Reaction R04138. No gene is listed for this step.
7. 3-Methylglutaconyl-CoA <=> (S)-3-Hydroxy-3-methylglutaryl-CoA. Reaction R02085. No gene is listed for this step.
8. (S)-3-Hydroxy-3-methylglutaryl-CoA => Acetoacetate. (S)-3-Hydroxy-3-methylglutaryl-CoA <=> Acetyl-CoA + Acetoacetate (R01360, EC 4.1.3.4). Catalysed by hydroxymethylglutaryl-CoA lyase: mvaB (BCB4264_A2514).

Further reactions
* (S)-Methylmalonyl-CoA <=> (R)-Methylmalonyl-CoA. (R)-Methylmalonyl-CoA <=> (S)-Methylmalonyl-CoA (R02765, EC 5.1.99.1). Catalysed by methylmalonyl-CoA/ethylmalonyl-CoA epimerase: BCB4264_A1916.
* L-Leucine <=> 4-Methyl-2-oxopentanoate. L-Leucine + H2O + NAD+ <=> 4-Methyl-2-oxopentanoate + Ammonia + NADH + H+ (R01088, EC 1.4.1.9). Catalysed by leucine dehydrogenase: BCB4264_A4275.
* 3-Methyl-2-oxobutanoic acid + Thiamin diphosphate => 2-Methyl-1-hydroxypropyl-ThPP. 3-Methyl-2-oxobutanoic acid + Thiamin diphosphate <=> 2-Methyl-1-hydroxypropyl-ThPP + CO2 (R07599, EC 1.2.4.4). Catalysed by 2-oxoisovalerate dehydrogenase E1 component subunit alpha: bfmbAa; 2-oxoisovalerate dehydrogenase E1 component subunit beta: bfmbAb.
* 2-Methyl-1-hydroxypropyl-ThPP + Enzyme N6-(lipoyl)lysine <=> [Dihydrolipoyllysine-residue (2-methylpropanoyl)transferase] S-(2-methylpropanoyl)dihydrolipoyllysine + Thiamin diphosphate (R07600, EC 1.2.4.4). Catalysed by 2-oxoisovalerate dehydrogenase E1 component subunit alpha: bfmbAa; 2-oxoisovalerate dehydrogenase E1 component subunit beta: bfmbAb.
* (S)-3-Methyl-2-oxopentanoic acid + Thiamin diphosphate => 2-Methyl-1-hydroxybutyl-ThPP. (S)-3-Methyl-2-oxopentanoic acid + Thiamin diphosphate <=> 2-Methyl-1-hydroxybutyl-ThPP + CO2 (R07603, EC 1.2.4.4). Catalysed by 2-oxoisovalerate dehydrogenase E1 component subunit alpha: bfmbAa; 2-oxoisovalerate dehydrogenase E1 component subunit beta: bfmbAb.
* Enzyme N6-(lipoyl)lysine + 2-Methyl-1-hydroxybutyl-ThPP => [Dihydrolipoyllysine-residue (2-methylpropanoyl)transferase] S-(2-methylbutanoyl)dihydrolipoyllysine + Thiamin diphosphate. 2-Methyl-1-hydroxybutyl-ThPP + Enzyme N6-(lipoyl)lysine <=> [Dihydrolipoyllysine-residue (2-methylpropanoyl)transferase] S-(2-methylbutanoyl)dihydrolipoyllysine + Thiamin diphosphate (R07604, EC 1.2.4.4). Catalysed by 2-oxoisovalerate dehydrogenase E1 component subunit alpha: bfmbAa; 2-oxoisovalerate dehydrogenase E1 component subunit beta: bfmbAb.
* [Dihydrolipoyllysine-residue (2-methylpropanoyl)transferase] S-(2-methylbutanoyl)dihydrolipoyllysine => (S)-2-Methylbutanoyl-CoA + Enzyme N6-(dihydrolipoyl)lysine. (S)-2-Methylbutanoyl-CoA + Enzyme N6-(dihydrolipoyl)lysine <=> CoA + [Dihydrolipoyllysine-residue (2-methylpropanoyl)transferase] S-(2-methylbutanoyl)dihydrolipoyllysine (R03174, EC 2.3.1.168). Catalysed by 2-oxoisovalerate dehydrogenase E2 component (dihydrolipoyl transacylase): BCB4264_A4270.
* (S)-2-Methylbutanoyl-CoA => 2-Methylbut-2-enoyl-CoA. (S)-2-Methylbutanoyl-CoA + Acceptor <=> 2-Methylbut-2-enoyl-CoA + Reduced acceptor (R03172, EC 1.3.8.1). Catalysed by butyryl-CoA dehydrogenase: BCB4264_A5464.
* 2-Methylacetoacetyl-CoA => Propanoyl-CoA + Acetyl-CoA. Propanoyl-CoA + Acetyl-CoA <=> CoA + 2-Methylacetoacetyl-CoA (R00927, EC 2.3.1.16). Catalysed by acetyl-CoA acyltransferase: BCB4264_A5149.
* Acetyl-CoA <=> Acetoacetyl-CoA. 2 Acetyl-CoA <=> CoA + Acetoacetyl-CoA (R00238, EC 2.3.1.16, 2.3.1.9). Catalysed by acetyl-CoA C-acetyltransferase: BCB4264_A4129, BCB4264_A5467, BCB4264_A3735; acetyl-CoA acyltransferase: BCB4264_A5149.
* [Dihydrolipoyllysine-residue (2-methylpropanoyl)transferase] S-(2-methylpropanoyl)dihydrolipoyllysine => 2-Methylpropanoyl-CoA + Enzyme N6-(dihydrolipoyl)lysine. 2-Methylpropanoyl-CoA + Enzyme N6-(dihydrolipoyl)lysine <=> CoA + [Dihydrolipoyllysine-residue (2-methylpropanoyl)transferase] S-(2-methylpropanoyl)dihydrolipoyllysine (R02662, EC 2.3.1.168). Catalysed by 2-oxoisovalerate dehydrogenase E2 component (dihydrolipoyl transacylase): BCB4264_A4270.
* 2-Methylpropanoyl-CoA => 2-Methylprop-2-enoyl-CoA. 2-Methylpropanoyl-CoA + Acceptor <=> 2-Methylprop-2-enoyl-CoA + Reduced acceptor (R02661, EC 1.3.8.1). Catalysed by butyryl-CoA dehydrogenase: BCB4264_A5464.
* (S)-3-Hydroxyisobutyrate <=> (S)-Methylmalonate semialdehyde. (S)-3-Hydroxyisobutyrate + NAD+ <=> (S)-Methylmalonate semialdehyde + NADH + H+ (R05066, EC 1.1.1.31). Catalysed by 3-hydroxyisobutyrate dehydrogenase: BCB4264_A4151, BCB4264_A2319.
* (S)-Methylmalonate semialdehyde => Methylmalonate. (S)-Methylmalonate semialdehyde + NAD+ + H2O <=> Methylmalonate + NADH + H+ (R03869, EC 1.2.1.3). Catalysed by aldehyde dehydrogenase (NAD+): dhaS (BCB4264_A3662), BCB4264_A1336, BCB4264_A2843.
* L-Valine <=> 3-Methyl-2-oxobutanoic acid. L-Valine + 2-Oxoglutarate <=> 3-Methyl-2-oxobutanoic acid + L-Glutamate (R01214, EC 2.6.1.42). Catalysed by branched-chain amino acid aminotransferase: ilvE2, ilvE1.
* L-Valine <=> 3-Methyl-2-oxobutanoic acid. L-Valine + H2O + NAD+ <=> 3-Methyl-2-oxobutanoic acid + Ammonia + NADH + H+ (R01434, EC 1.4.1.9). Catalysed by leucine dehydrogenase: BCB4264_A4275.
* 2-Methyl-3-oxopropanoate => Propanoyl-CoA. 2-Methyl-3-oxopropanoate + CoA + NAD+ <=> Propanoyl-CoA + CO2 + NADH + H+ (R00922, EC 1.2.1.27). Catalysed by malonate-semialdehyde dehydrogenase (acetylating) / methylmalonate-semialdehyde dehydrogenase: mmsA1 (BCB4264_A2320).
* L-Isoleucine <=> (S)-3-Methyl-2-oxopentanoic acid. L-Isoleucine + 2-Oxoglutarate <=> (S)-3-Methyl-2-oxopentanoic acid + L-Glutamate (R02199, EC 2.6.1.42). Catalysed by branched-chain amino acid aminotransferase: ilvE2, ilvE1.
* L-3-Aminoisobutanoate <=> (S)-Methylmalonate semialdehyde. L-3-Aminoisobutanoate + 2-Oxoglutarate <=> (S)-Methylmalonate semialdehyde + L-Glutamate (R04188, EC 2.6.1.22). Catalysed by 4-aminobutyrate aminotransferase / (S)-3-amino-2-methylpropionate transaminase / 5-aminovalerate transaminase: gabT (BCB4264_A0371).

Compounds on the reference map, across all species
Acetyl-CoA; Thiamin diphosphate; Succinyl-CoA; Propanoyl-CoA; L-Leucine; 3-Methyl-2-oxobutanoic acid; Acetoacetate; L-Valine; 4-Methyl-2-oxopentanoate; Acetoacetyl-CoA; 2-Methyl-3-oxopropanoate; (S)-3-Hydroxy-3-methylglutaryl-CoA; L-Isoleucine; 2-Methylpropanoyl-CoA; (S)-3-Methyl-2-oxopentanoic acid; (S)-Methylmalonyl-CoA; (R)-3-Amino-2-methylpropanoate; (R)-Methylmalonyl-CoA; Methylmalonate; 3-Methylbutanoyl-CoA; 3-Methylcrotonyl-CoA; 3-Methylglutaconyl-CoA; L-3-Aminoisobutanoate; 2-Methylacetoacetyl-CoA; 2-Methylbut-2-enoyl-CoA; 2-Methylprop-2-enoyl-CoA; (2S,3S)-3-Hydroxy-2-methylbutanoyl-CoA; Branched chain fatty acid; 3-Hydroxyisovaleryl-CoA; (S)-3-Hydroxyisobutyryl-CoA; (S)-3-Hydroxyisobutyrate; (S)-Methylmalonate semialdehyde; Enzyme N6-(lipoyl)lysine; Enzyme N6-(dihydrolipoyl)lysine; 3-Methyl-1-hydroxybutyl-ThPP; [Dihydrolipoyllysine-residue (2-methylpropanoyl)transferase] S-(3-methylbutanoyl)dihydrolipoyllysine; 2-Methyl-1-hydroxypropyl-ThPP; [Dihydrolipoyllysine-residue (2-methylpropanoyl)transferase] S-(2-methylpropanoyl)dihydrolipoyllysine; 2-Methyl-1-hydroxybutyl-ThPP; [Dihydrolipoyllysine-residue (2-methylpropanoyl)transferase] S-(2-methylbutanoyl)dihydrolipoyllysine; (S)-2-Methylbutanoyl-CoA; 3-Hydroxyisovalerate

Related pathways
* Citrate cycle (TCA cycle); Pyrimidine metabolism; Valine, leucine and isoleucine biosynthesis; Propanoate metabolism; Terpenoid backbone biosynthesis
